A KEGG organism pathway
Organism: Agrobacterium sp. CGMCC 11546 (Prokaryotes > Bacteria > Alphaproteobacteria > Agrobacterium)
Derived from the reference map by orthology, which does not show that the pathway is active here.
Only part of this genome's gene assignments is listed here.

## Reactions
  Iminoaspartate => Quinolinate. Quinolinate + 2 H2O + Orthophosphate <=> Iminoaspartate + Glycerone phosphate (R04292, EC 2.5.1.72). Catalysed by quinolinate synthase: nadA (GSF67_18785).
  Nicotinate D-ribonucleotide <=> Nicotinate. Nicotinate D-ribonucleotide + Diphosphate + ADP + Orthophosphate <=> Nicotinate + 5-Phospho-alpha-D-ribose 1-diphosphate + ATP + H2O + H+ (R01724, EC 6.3.4.21). Catalysed by nicotinate phosphoribosyltransferase: pncB (GSF67_14860).
  Nicotinate D-ribonucleotide => Nicotinate D-ribonucleoside. Nicotinate D-ribonucleotide + H2O <=> Nicotinate D-ribonucleoside + Orthophosphate (R03346, EC 3.1.3.5). Catalysed by 5'/3'-nucleotidase: surE (GSF67_07510).
  Deamino-NAD+ => Nicotinate D-ribonucleotide. Deamino-NAD+ + H2O <=> AMP + Nicotinate D-ribonucleotide (R03004, EC 3.6.1.22, 3.6.1.9). Catalysed by NAD+ diphosphatase: nudC (GSF67_14285); nucleoside triphosphate diphosphatase: mazG (GSF67_05945).
  Nicotinamide => Nicotinate. Nicotinamide + H2O <=> Nicotinate + Ammonia (R01268, EC 3.5.1.19). Catalysed by nicotinamidase/pyrazinamidase: pncA (GSF67_09825).
  NAD+ => Nicotinamide D-ribonucleotide. NAD+ + H2O <=> AMP + Nicotinamide D-ribonucleotide (R00103, EC 3.6.1.22, 3.6.1.9). Catalysed by NAD+ diphosphatase: nudC; nucleoside triphosphate diphosphatase: mazG.
  NAD+ <=> NADP+. NADPH + NAD+ + H+ <=> NADP+ + NADH + H+ (R13176, EC 7.1.1.1). Catalysed by proton-translocating NAD(P)+ transhydrogenase subunit beta: pntB (GSF67_12060).
  Nicotinamide D-ribonucleotide => Nicotinamide-beta-riboside. Nicotinamide D-ribonucleotide + H2O <=> Nicotinamide-beta-riboside + Orthophosphate (R02323, EC 3.1.3.5). Catalysed by 5'/3'-nucleotidase: surE.

Name of this pathway: Nicotinate and nicotinamide metabolism - Agrobacterium sp. CGMCC 11546
KEGG pathway agrc00760
Class: Metabolism > Metabolism of cofactors and vitamins
